Folate biosynthesis in an organism or community that the file does not name
Subsystem of SRR9274780.asm1 (Gibbons-Lab/2021_microbiome_course_data), a genome-scale metabolic model of an organism or community that the file does not name. It holds 5 reactions and 3 genes.
The model file names no subsystems; reactions are grouped by the subsystem or pathway that their identifiers have in BiGG, VMH, KEGG or MetaCyc, so a group may be only a fragment of its pathway.

1. Dihydrofolate:NAD+ oxidoreductase, EC 1.5.1.3
   Folate + H+ + NADH → 7,8-Dihydrofolate + NAD+  (cytosol)
   Genes: k141_29_267

2. Dihydroneopterin aldolase
   Dihydroneopterin → 2 Amino 4 hydroxy 6 hydroxymethyl 7 8 dihydropteridine + Glycolaldehyde  (cytosol)
   Genes: k141_63_287

3. Dihydropteroate synthase
   2 Amino 4 hydroxy 6 hydroxymethyl 7 8 dihydropteridine + 4-Aminobenzoate → Dihydropteroate + H2O  (cytosol)
   Genes: k141_103_55

4. 5,6,7,8-Tetrahydrofolate:NAD+ oxidoreductase, EC 1.5.1.3
   Folate + 2 H+ + 2 NADH → 2 NAD+ + 5,6,7,8-Tetrahydrofolate  (cytosol)
   Genes: k141_29_267

5. 5,6,7,8-Tetrahydrofolate:NADP+ oxidoreductase, EC 1.5.1.3
   Folate + 2 H+ + 2 NADPH → 2 NADP+ + 5,6,7,8-Tetrahydrofolate  (cytosol)
   Genes: k141_29_267

Genes: k141_29_267, k141_63_287, k141_103_55